Model Exported from COBRA Toolbox (emilpaulitz/PCM): Purine metabolism
Organism: an organism or community that the file does not name
40 reactions and 63 genes.

reaction | equation | compartment | EC | gene rule | PMID
R04559: 1-(5'-phosphoribosyl)-5-amino-4-(N-succinocarboxamide)-imidazole AMP-lyase | (2S)-2-[5-amino-1-(5-O-phosphonato-beta-D-ribosyl)imidazole-4-carboxamido]succinate → Fumarate + 5-amino-1-(5-phospho-D-ribosyl)imidazole-4-carboxamide | chloroplast | 4.3.2.2 | - | -
R01547: ATP:dAMP phosphotransferase | Adenosine 5-triphosphate + dAMP ⇌ Adenosine 5-diphosphate + dADP | chloroplast | 2.7.4.3 | KIW84_010529 | -
R00127: ATP:AMP phosphotransferase | Adenosine 5-triphosphate + Adenosine 5-monophosphate ⇌ 2 Adenosine 5-diphosphate | chloroplast | 2.7.4.3 | KIW84_010529 | -
R00331: ATP:nucleoside-diphosphate phosphotransferase | Adenosine 5-triphosphate + H+, proton + NDP ⇌ Adenosine 5-diphosphate + Nucleoside triphosphate | chloroplast | 2.7.4.6 | KIW84_041998 or KIW84_070730 | -
R00722: ATP:IDP phosphotransferase | Adenosine 5-triphosphate + H+, proton + IDP ⇌ Adenosine 5-diphosphate + ITP | chloroplast | 2.7.4.6 | KIW84_041998 or KIW84_070730 | -
R03530: ATP:dIDP phosphotransferase | Adenosine 5-triphosphate + H+, proton + dIDP ⇌ Adenosine 5-diphosphate + dITP | chloroplast | 2.7.4.6 | KIW84_041998 or KIW84_070730 | -
R00332: ATP:GMP phosphotransferase | Adenosine 5-triphosphate + GMP ⇌ Adenosine 5-diphosphate + Guanosine diphosphate + 2 H+, proton | chloroplast | 2.7.4.8 | KIW84_014974 | -
R04209: 1-(5-phospho-D-ribosyl)-5-amino-4-imidazolecarboxylate carboxy-lyase | H+, proton + 5-amino-1-(5-phosphonato-D-ribosyl)imidazolium-4-carboxylate ⇌ CO2, carbon dioxide + 5-Aminoimidazole ribonucleotide | chloroplast | 4.1.1.21 | KIW84_063914 | -
R00509: ATP:adenylylsulfate 3'-phosphotransferase | Adenosine 5-triphosphate + 3 H+, proton + Adenosine 5-phosphosulfate → Adenosine 5-diphosphate + 3'-Phosphoadenylyl sulfate | chloroplast | 2.7.1.25 | KIW84_025015 or KIW84_042517 | -
R01857: ATP:dGDP phosphotransferase | Adenosine 5-triphosphate + H+, proton + dGDP → Adenosine 5-diphosphate + dGTP | chloroplast | 2.7.4.6 | KIW84_041998 or KIW84_070730 | -
R01057: D-Ribose 1,5-phosphomutase | alpha-D-Ribose 1-phosphate ⇌ 2 H+, proton + D-Ribose 5-phosphate | chloroplast | 5.4.2.2 | KIW84_065481 or lcl_JAMSHJ010000006.1_prot_KAI5400611.1_7964 | -
R01130: IMP:NAD+ oxidoreductase | H2O, water + NAD+ + H+, proton + Inosine 5-Monophosphate ⇌ NADH + Xanthosine 5'-phosphate | chloroplast | 1.1.1.205 | - | -
R01231: xanthosine-5'-phosphate:L-glutamine amido-ligase (AMP-forming) | H2O, water + Adenosine 5-triphosphate + Glutamine + Xanthosine 5'-phosphate → Diphosphate, Pyrophosphate + Adenosine 5-monophosphate + Glutamate + 2 H+, proton + GMP | chloroplast | 6.3.5.2 | lcl_JAMSHJ010000005.1_prot_KAI5405107.1_2900 or lcl_JAMSHJ010000005.1_prot_KAI5405108.1_2902 | -
R00190: AMP:diphosphate phospho-D-ribosyltransferase | Diphosphate, Pyrophosphate + Adenosine 5-monophosphate ⇌ 5-Phosphoribosyl 1-pyrophosphate + Adenine | chloroplast | 2.4.2.7 | KIW84_051367 | -
R01561: adenosine:phosphate alpha-D-ribosyltransferase | Orthophosphate + 2 H+, proton + Adenosine ⇌ Adenine + alpha-D-Ribose 1-phosphate | chloroplast | 2.4.2.1 | Potri.001G272700 or Potri.015G038800 or Potri.006G095000 or Potri.005G239900 or Potri.003G126800 or Potri.012G047600 or Potri.001G464400 or Potri.002G167800 or Potri.016G107300 or Potri.009G040200 or Potri.001G104600 or Potri.003G125400 or Potri.016G109300 or Potri.001G272800 or Potri.001G106100 or Potri.011G162500 or Potri.016G033200 or Potri.001G246900 or Potri.009G067200 or Potri.014G094900 or Potri.002G021800 or Potri.009G067100 or Potri.006G035400 | -
R01072: 5-phosphoribosylamine:diphosphate phospho-alpha-D-ribosyltransferase (glutamate-amidating) | Diphosphate, Pyrophosphate + Glutamate + 5-phospho-beta-D-ribosylaminium ⇌ H2O, water + Glutamine + 5-Phosphoribosyl 1-pyrophosphate | chloroplast | 2.4.2.14 | KIW84_050105 or KIW84_074160 or lcl_JAMSHJ010000005.1_prot_KAI5402360.1_153 | -
R01127: IMP 1,2-hydrolase (decyclizing) | H2O, water + Inosine 5-Monophosphate ⇌ 5-Formamidoimidazole-4-carboxamide ribotide | chloroplast | 3.5.4.10 | KIW84_055163 or KIW84_056180 or lcl_JAMSHJ010000005.1_prot_KAI5409622.1_7415 or lcl_JAMSHJ010000005.1_prot_KAI5410934.1_8727 or lcl_JAMSHJ010000005.1_prot_KAI5410935.1_8728 | -
R00087: ATP pyrophosphohydrolase | H2O, water + Adenosine 5-triphosphate → Diphosphate, Pyrophosphate + Adenosine 5-monophosphate + H+, proton | chloroplast | - | - | -
R00183: adenosine 5'-monophosphate phosphohydrolase | H2O, water + Adenosine 5-monophosphate → Orthophosphate + Adenosine | chloroplast | 3.1.3.5 | lcl_JAMSHJ010000004.1_prot_KAI5415438.1_1113 or lcl_JAMSHJ010000004.1_prot_KAI5415439.1_1115 | -
R00185: ATP:adenosine 5'-phosphotransferase | Adenosine 5-triphosphate + Adenosine → Adenosine 5-diphosphate + Adenosine 5-monophosphate + H+, proton | chloroplast | 2.7.1.20 | lcl_JAMSHJ010000003.1_prot_KAI5425220.1_1610 | -
R00181: AMP aminohydrolase | H2O, water + Adenosine 5-monophosphate + H+, proton → Ammonia + Inosine 5-Monophosphate | chloroplast | 3.5.4.17, 3.5.4.6 | Potri.006G102000 or Potri.016G119300 or Potri.010G034800 | -
IMPAL_h: IMP_L-Aspartate ligase | Guanosine triphosphate + Aspartate + Inosine 5-Monophosphate → Orthophosphate + Guanosine diphosphate + 2 H+, proton + adenylo-succinate | chloroplast | 6.3.4.4 | KIW84_032441 or lcl_JAMSHJ010000003.1_prot_KAI5427013.1_3403 | -
R01560: adenosine aminohydrolase | H2O, water + H+, proton + Adenosine → Ammonia + Inosine | chloroplast | 3.5.4.4 | Potri.011G000100 | -
R01863: inosine:phosphate alpha-D-ribosyltransferase | Orthophosphate + 2 H+, proton + Inosine → alpha-D-Ribose 1-phosphate + Hypoxanthine | chloroplast | 2.4.2.1 | Potri.001G272700 or Potri.015G038800 or Potri.006G095000 or Potri.005G239900 or Potri.003G126800 or Potri.012G047600 or Potri.001G464400 or Potri.002G167800 or Potri.016G107300 or Potri.009G040200 or Potri.001G104600 or Potri.003G125400 or Potri.016G109300 or Potri.001G272800 or Potri.001G106100 or Potri.011G162500 or Potri.016G033200 or Potri.001G246900 or Potri.009G067200 or Potri.014G094900 or Potri.002G021800 or Potri.009G067100 or Potri.006G035400 | -
R01770: inosine ribohydrolase | H2O, water + Inosine → D-Ribose + Hypoxanthine | chloroplast | 3.2.2.1, 3.2.2.2 | Potri.007G144600 or Potri.013G028500 or Potri.010G027000 or Potri.008G197400 or Potri.008G197500 | -
R00469: (S)-ureidoglycolate amidohydrolase (decarboxylating) | H2O, water + 2 H+, proton + (S)-Ureidoglycolate → CO2, carbon dioxide + 2 Ammonia + Glyoxylate | chloroplast | 3.5.1.116 | Potri.010G076100 | -
R02147: guanosine:phosphate alpha-D-ribosyltransferase | Orthophosphate + 2 H+, proton + Guanosine → alpha-D-Ribose 1-phosphate + Guanine | chloroplast | 2.4.2.1, 2.4.2.15 | Potri.001G272700 or Potri.015G038800 or Potri.006G095000 or Potri.005G239900 or Potri.003G126800 or Potri.012G047600 or Potri.001G464400 or Potri.002G167800 or Potri.016G107300 or Potri.009G040200 or Potri.001G104600 or Potri.003G125400 or Potri.016G109300 or Potri.001G272800 or Potri.001G106100 or Potri.011G162500 or Potri.016G033200 or Potri.001G246900 or Potri.009G067200 or Potri.014G094900 or Potri.002G021800 or Potri.009G067100 or Potri.006G035400 | -
R02423: allantoate amidinohydrolase (decarboxylating) | H2O, water + H+, proton + Allantoate → CO2, carbon dioxide + Ammonia + (S)-Ureidoglycine | chloroplast | 3.5.3.9 | Potri.001G160100 | -
R05554: ureidoglycine aminohydrolase; | H2O, water + H+, proton + (S)-Ureidoglycine → Ammonia + (S)-Ureidoglycolate | chloroplast | 3.5.3.26 | Potri.001G150800 or Potri.003G083600 | -
R01228: ATP:guanosine 5'-phosphotransferase | Adenosine 5-triphosphate + H+, proton + Guanosine → Adenosine 5-diphosphate + GMP | chloroplast | 2.7.1.73 | - | -
R01227: guanosine 5'-monophosphate phosphohydrolase | H2O, water + GMP → Orthophosphate + 2 H+, proton + Guanosine | chloroplast | 3.1.3.5 | lcl_JAMSHJ010000004.1_prot_KAI5415438.1_1113 or lcl_JAMSHJ010000004.1_prot_KAI5415439.1_1115 | -
R01083: N6-(1,2-dicarboxyethyl)AMP AMP-lyase (fumarate-forming) | adenylo-succinate → Adenosine 5-monophosphate + Fumarate | chloroplast | 4.3.2.2 | - | -
R00330: ATP:GDP phosphotransferase | Adenosine 5-triphosphate + Guanosine diphosphate → Adenosine 5-diphosphate + Guanosine triphosphate | chloroplast | 2.7.4.6 | KIW84_041998 or KIW84_070730 | -
R01126: inosine 5'-monophosphate phosphohydrolase | H2O, water + Inosine 5-Monophosphate → Orthophosphate + Inosine | chloroplast | 3.1.3.5, 3.1.3.99 | lcl_JAMSHJ010000004.1_prot_KAI5415438.1_1113 or lcl_JAMSHJ010000004.1_prot_KAI5415439.1_1115 | -
R02719: xanthosine 5'-phosphate phosphohydrolase | H2O, water + Xanthosine 5'-phosphate → Orthophosphate + 2 H+, proton + Xanthosine | chloroplast | 3.1.3.5 | lcl_JAMSHJ010000004.1_prot_KAI5415438.1_1113 or lcl_JAMSHJ010000004.1_prot_KAI5415439.1_1115 | -
R02425: (S)-allantoin amidohydrolase | H2O, water + (S)-Allantoin → Allantoate | chloroplast | 3.5.2.5 | Potri.004G041800 or Potri.011G051100 | -
R02422: allantoate amidinohydrolase | H2O, water + Allantoate → Urea + (S)-Ureidoglycolate | chloroplast | 3.5.3.4 | - | -
R01230: xanthosine-5'-phosphate:ammonia ligase (AMP-forming) | Adenosine 5-triphosphate + Ammonia + Xanthosine 5'-phosphate → Diphosphate, Pyrophosphate + Adenosine 5-monophosphate + 2 H+, proton + GMP | chloroplast | 6.3.5.2 | - | -
R01137: ATP:dADP phosphotransferase | Adenosine 5-triphosphate + dADP → Adenosine 5-diphosphate + dATP | chloroplast | 2.7.4.6 | KIW84_041998 or KIW84_070730 | -
R06974: formate:N1-(5-phospho-beta-D-ribosyl)glycinamide ligase (ADP-forming) | Adenosine 5-triphosphate + Formate + 5-phosphoribosylglycineamide → Adenosine 5-diphosphate + Orthophosphate + H+, proton + 5-phosphoribosyl-formylglycinamide | chloroplast | 6.3.1.21 | - | -

Genes: KIW84_010529, KIW84_041998, KIW84_070730, KIW84_050105, KIW84_074160, lcl_JAMSHJ010000005.1_prot_KAI5402360.1_153, KIW84_055163, KIW84_056180, lcl_JAMSHJ010000005.1_prot_KAI5409622.1_7415, lcl_JAMSHJ010000005.1_prot_KAI5410934.1_8727, lcl_JAMSHJ010000005.1_prot_KAI5410935.1_8728, KIW84_063914, KIW84_032441, lcl_JAMSHJ010000003.1_prot_KAI5427013.1_3403, KIW84_051367, KIW84_025015, KIW84_042517, KIW84_014974, KIW84_065481, lcl_JAMSHJ010000006.1_prot_KAI5400611.1_7964, lcl_JAMSHJ010000004.1_prot_KAI5415438.1_1113, lcl_JAMSHJ010000004.1_prot_KAI5415439.1_1115, lcl_JAMSHJ010000003.1_prot_KAI5425220.1_1610, lcl_JAMSHJ010000005.1_prot_KAI5405107.1_2900, lcl_JAMSHJ010000005.1_prot_KAI5405108.1_2902, Potri.011G000100, Potri.010G076100, Potri.004G041800, Potri.011G051100, Potri.001G272700, Potri.015G038800, Potri.006G095000, Potri.005G239900, Potri.003G126800, Potri.012G047600, Potri.001G464400, Potri.002G167800, Potri.016G107300, Potri.009G040200, Potri.001G104600, Potri.003G125400, Potri.016G109300, Potri.001G272800, Potri.001G106100, Potri.011G162500, Potri.016G033200, Potri.001G246900, Potri.009G067200, Potri.014G094900, Potri.002G021800, Potri.009G067100, Potri.006G035400, Potri.001G160100, Potri.006G102000, Potri.016G119300, Potri.010G034800, Potri.001G150800, Potri.003G083600, Potri.007G144600, Potri.013G028500, Potri.010G027000, Potri.008G197400, Potri.008G197500